One subsystem of SRR9220241.asm1 (Gibbons-Lab/2021_microbiome_course_data), a genome-scale metabolic model of an organism or community that the file does not name: 20 reactions and 15 genes.
The model file names no subsystems; reactions are grouped by the subsystem or pathway that their identifiers have in BiGG, VMH, KEGG or MetaCyc, so a group may be only a fragment of its pathway.

1. 3-hydroxyisobutyryl-CoA hydrolase, EC 3.1.2.4
   (S)-3-Hydroxyisobutyryl-CoA + H2O → 3-Hydroxy-2-methylpropanoate + Coenzyme A + H+  (cytosol)
   MetaNetX MNXR137943

2. Acyl CoA dehydrogenase  isobutyryl CoA, EC 1.3.99.2
   2 Isobutyryl-CoA + O2 → 2 2-Methylprop-2-enoyl-CoA + 2 H2O  (cytosol)
   MetaNetX MNXR95362

3. Dihydroxy-acid dehydratase (2,3-dihydroxy-3-methylbutanoate), EC 4.2.1.9
   (R)-2,3-Dihydroxy-3-methylbutanoate → 3-Methyl-2-oxobutanoate + H2O  (cytosol)
   Genes: k141_0_84
   Rhea 24809, 24810; KEGG R04441; MetaNetX MNXR97358

4. 2-isopropylmalate synthase, EC 2.3.3.13
   3-Methyl-2-oxobutanoate + Acetyl-CoA + H2O → 3-Carboxy-3-hydroxy-4-methylpentanoate + Coenzyme A + H+  (cytosol)
   Genes: k141_18_160
   Rhea 21524, 21525; KEGG R01213; MetaNetX MNXR100879

5. 2-isopropylmalate hydratase, EC 4.2.1.33
   2-Isopropylmaleate + H2O ⇌ 3-Carboxy-3-hydroxy-4-methylpentanoate  (cytosol)
   Genes: k141_18_198 or k141_18_199 or (k141_18_198 and k141_18_199)
   Rhea 16293, 16294; KEGG R03968; MetaNetX MNXR100826

6. Valine transaminase, EC 2.6.1.42, 2.6.1.6
   2-Oxoglutarate + L-Valine ⇌ 3-Methyl-2-oxobutanoate + L-Glutamate  (cytosol)
   Genes: k141_0_312
   Rhea 24813, 24814; KEGG R01214; MetaNetX MNXR96230

7. Valine-pyruvate aminotransferase, EC 2.6.1.66
   3-Methyl-2-oxobutanoate + L-Alanine ⇌ Pyruvate + L-Valine  (cytosol)
   Genes: k141_9_262
   Rhea 22912, 22913; KEGG R01215; MetaNetX MNXR105217

8. 2-aceto-2-hydroxybutanoate synthase, EC 2.2.1.6
   2-Oxobutanoate + H+ + Pyruvate → (S)-2-Aceto-2-hydroxybutanoate + CO2  (cytosol)
   Genes: k141_18_235 or k141_18_236 or (k141_18_235 and k141_18_236)
   Rhea 27654, 27655; KEGG R08648; MetaNetX MNXR95260

9. Ketol-acid reductoisomerase (2-Acetolactate), EC 1.1.1.86
   (S)-2-Aceto-2-hydroxybutanoate + H+ + Nicotinamide adenine dinucleotide phosphate - reduced ⇌ (R)-2,3-Dihydroxy-3-methylpentanoate + Nicotinamide adenine dinucleotide phosphate  (cytosol)
   Genes: k141_18_74 or k141_18_75
   Rhea 13493, 13494; MetaNetX MNXR100902

10. Dihydroxy-acid dehydratase (2,3-dihydroxy-3-methylpentanoate), EC 4.2.1.9
   (R)-2,3-Dihydroxy-3-methylpentanoate → (S)-3-Methyl-2-oxopentanoate + H2O  (cytosol)
   Genes: k141_0_84
   Rhea 27694, 27695; KEGG R05070; MetaNetX MNXR97359

11. Isoleucine transaminase, EC 2.6.1.42
   2-Oxoglutarate + L-Isoleucine ⇌ (S)-3-Methyl-2-oxopentanoate + L-Glutamate  (cytosol)
   Genes: k141_0_312
   Rhea 24801, 24802; KEGG R02199; MetaNetX MNXR96228

12. Leucine transaminase, EC 2.6.1.42, 2.6.1.6, 2.6.1.67
   2-Oxoglutarate + L-Leucine ⇌ 4-Methyl-2-oxopentanoate + L-Glutamate  (cytosol)
   Genes: k141_0_312
   Rhea 18321, 18322; KEGG R01090; MetaNetX MNXR96229

13. Acetolactate synthase, EC 2.2.1.6
   H+ + 2 Pyruvate → (S)-2-Acetolactate + CO2  (cytosol)
   Genes: k141_18_235 or k141_18_236 or (k141_18_235 and k141_18_236)
   Rhea 25249, 25250; KEGG R00226; MetaNetX MNXR95271

14. Ketol-acid reductoisomerase (2,3-dihydroxy-3-methylbutanoate), EC 1.1.1.383, 1.1.1.86
   (R)-2,3-Dihydroxy-3-methylbutanoate + Nicotinamide adenine dinucleotide phosphate ⇌ (S)-2-Acetolactate + H+ + Nicotinamide adenine dinucleotide phosphate - reduced  (cytosol)
   Genes: k141_18_74 or k141_18_75
   Rhea 22068, 22069; KEGG R04439; MetaNetX MNXR97523

15. IBHH
   2 methylbutyraldehyde + Nicotinamide adenine dinucleotide - reduced ⇌ H+ + Isobutanol + Nicotinamide adenine dinucleotide  (cytosol)
   Genes: k141_18_343 or k141_18_430

16. 3-isopropylmalate dehydrogenase, EC 1.1.1.85
   3-Carboxy-2-hydroxy-4-methylpentanoate + Nicotinamide adenine dinucleotide → 3-Carboxy-4-methyl-2-oxopentanoate + H+ + Nicotinamide adenine dinucleotide - reduced  (cytosol)
   Genes: k141_7_48
   Rhea 10892, 10893; KEGG R04426; MetaNetX MNXR100878

17. 2-Oxo-4-methyl-3-carboxypentanoate decarboxylation, EC 1.1.1.85
   3-Carboxy-4-methyl-2-oxopentanoate + H+ → 4-Methyl-2-oxopentanoate + CO2  (cytosol)
   Genes: k141_7_48 (can also be spontaneous)
   Rhea 25078, 25079; KEGG R01652; MetaNetX MNXR102180

18. 3-isopropylmalate dehydratase, EC 4.2.1.33
   3-Carboxy-2-hydroxy-4-methylpentanoate ⇌ 2-Isopropylmaleate + H2O  (cytosol)
   Genes: k141_18_198 or k141_18_199 or (k141_18_198 and k141_18_199)
   Rhea 10676, 10677; KEGG R04001; MetaNetX MNXR100827

19. L-threonine deaminase, EC 4.3.1.19
   L-Threonine → 2-Oxobutanoate + Ammonium  (cytosol)
   Genes: k141_0_209 or k141_12_4 or k141_18_235 or k141_18_236
   Rhea 22108, 22109; KEGG R00996; MetaNetX MNXR104714

20. Isoleucine biosynthesi step i
   2-Oxobutanoate + Hydroxy ethyl Thiamin diphosphate → (S)-2-Aceto-2-hydroxybutanoate + Thiamine diphosphate  (cytosol)
   Genes: k141_18_236 or (k141_18_235 and k141_18_236)
   MetaNetX MNXR105294

Genes: k141_18_235, k141_18_236, k141_0_84, k141_18_343, k141_18_430, k141_0_312, k141_7_48, k141_18_198, k141_18_199, k141_18_160, k141_18_74, k141_18_75, k141_0_209, k141_12_4, k141_9_262

Subsystem: Valine, leucine, and isoleucine metabolism